Model Exported from COBRA Toolbox (hongzhonglu/yeast_GEM_multi_omics_analysis): Transport [m, mm]
Organism: Saccharomyces cerevisiae S288C
4 reactions and 2 genes.

- H+ (s_0799) <-> H+ (s_3094) in the cytoplasm. H+ transport, mitochondrion-mitochondrial membrane, no gene assigned.
- glycerol 3-phosphate (s_0770) <-> glycerol 3-phosphate (s_3218) in the cytoplasm. glycerol 3-phosphate transport, mitochondrion-mitochondrial membrane, no gene assigned.
- phosphate (s_1326) <-> phosphate (s_3228) in the cytoplasm. phosphate transport, mitochondrion-mitochondrial membrane, encoded by PIC2 [YER053C] or MIR1 [YJR077C].
- diphosphate (s_0636) <-> diphosphate (s_3095) in the cytoplasm. diphosphate transport, mitochondrion-mitochondrial membrane, no gene assigned.